A KEGG organism pathway
Organism: Campylobacter lari RM16701 (Prokaryotes > Bacteria > Campylobacterota > Campylobacter)
Derived from the reference map by orthology, which does not show that the pathway is active here.

Reaction sequence 1
1) Glycerone phosphate <=> D-Glyceraldehyde 3-phosphate. D-Glyceraldehyde 3-phosphate <=> Glycerone phosphate (R01015, EC 5.3.1.1). Catalysed by triosephosphate isomerase (TIM): tpiA (UPTC16701_0411).
2) D-Glyceraldehyde 3-phosphate <=> 3-Phospho-D-glyceroyl phosphate. D-Glyceraldehyde 3-phosphate + Orthophosphate + NAD+ <=> 3-Phospho-D-glyceroyl phosphate + NADH + H+ (R01061, EC 1.2.1.12). Catalysed by glyceraldehyde 3-phosphate dehydrogenase (phosphorylating): gapA (UPTC16701_0413).
3) 3-Phospho-D-glyceroyl phosphate <=> 3-Phospho-D-glycerate. ATP + 3-Phospho-D-glycerate <=> ADP + 3-Phospho-D-glyceroyl phosphate (R01512, EC 2.7.2.3). Catalysed by phosphoglycerate kinase: pgk (UPTC16701_0412).
4) 3-Phospho-D-glycerate <=> 2-Phospho-D-glycerate. 2-Phospho-D-glycerate <=> 3-Phospho-D-glycerate (R01518, EC 5.4.2.12). Catalysed by 2,3-bisphosphoglycerate-independent phosphoglycerate mutase: pgm (UPTC16701_0275).
5) 2-Phospho-D-glycerate <=> Phosphoenolpyruvate. 2-Phospho-D-glycerate <=> Phosphoenolpyruvate + H2O (R00658, EC 4.2.1.11). Catalysed by enolase 1/2/3: eno (UPTC16701_0160).
6) Phosphoenolpyruvate => Pyruvate. ATP + Pyruvate <=> ADP + Phosphoenolpyruvate (R00200, EC 2.7.1.40). Catalysed by pyruvate kinase: pykF (UPTC16701_0477).

Reaction sequence 2
1) D-Fructose 6-phosphate + D-Glyceraldehyde 3-phosphate <=> D-Erythrose 4-phosphate + D-Xylulose 5-phosphate (R01067, EC 2.2.1.1). Catalysed by transketolase: tkt (UPTC16701_0123).
2) D-Erythrose 4-phosphate + D-Fructose 6-phosphate <=> Sedoheptulose 7-phosphate + D-Glyceraldehyde 3-phosphate. Sedoheptulose 7-phosphate + D-Glyceraldehyde 3-phosphate <=> D-Erythrose 4-phosphate + D-Fructose 6-phosphate (R08575, EC 2.2.1.2). Catalysed by transaldolase: tal (UPTC16701_1333).
3) Sedoheptulose 7-phosphate + D-Glyceraldehyde 3-phosphate <=> D-Ribose 5-phosphate + D-Xylulose 5-phosphate (R01641, EC 2.2.1.1). Catalysed by transketolase: tkt.
4) D-Xylulose 5-phosphate <=> D-Ribulose 5-phosphate. D-Ribulose 5-phosphate <=> D-Xylulose 5-phosphate (R01529, EC 5.1.3.1). Catalysed by ribulose-phosphate 3-epimerase: rpe (UPTC16701_0997).
5) D-Ribulose 5-phosphate <=> D-Ribose 5-phosphate. D-Ribose 5-phosphate <=> D-Ribulose 5-phosphate (R01056, EC 5.3.1.6). Catalysed by ribose 5-phosphate isomerase B: rpiB (UPTC16701_0693).

Reaction sequence 3
1) 3-Phospho-D-glycerate => 3-Phosphonooxypyruvate. 3-Phospho-D-glycerate + NAD+ <=> 3-Phosphonooxypyruvate + NADH + H+ (R01513, EC 1.1.1.95). Catalysed by D-3-phosphoglycerate dehydrogenase / 2-oxoglutarate reductase: serA (UPTC16701_1167).
2) 3-Phosphonooxypyruvate => O-Phospho-L-serine. O-Phospho-L-serine + 2-Oxoglutarate <=> 3-Phosphonooxypyruvate + L-Glutamate (R04173, EC 2.6.1.52). Catalysed by phosphoserine aminotransferase: serC (UPTC16701_1317).
3) O-Phospho-L-serine => L-Serine. O-Phospho-L-serine + H2O <=> L-Serine + Orthophosphate (R00582, EC 3.1.3.3). Catalysed by phosphoserine phosphatase: serB (UPTC16701_1334).

Reaction sequence 4
1) L-Serine => O-Acetyl-L-serine. L-Serine + Acetyl-CoA <=> O-Acetyl-L-serine + CoA (R00586, EC 2.3.1.30). Catalysed by serine O-acetyltransferase: cysE (UPTC16701_0761).
2) O-Acetyl-L-serine + Hydrogen sulfide => L-Cysteine. O-Acetyl-L-serine + Hydrogen sulfide <=> L-Cysteine + Acetate (R00897, EC 2.5.1.47). Catalysed by cysteine synthase: cysK (UPTC16701_1203).

Reaction sequence 5
1) Acetyl-CoA <=> Acetyl phosphate. Acetyl-CoA + Orthophosphate <=> CoA + Acetyl phosphate (R00230, EC 2.3.1.8). Catalysed by phosphate acetyltransferase: pta (UPTC16701_0641).
2) Acetyl phosphate <=> Acetate. ATP + Acetate <=> ADP + Acetyl phosphate (R00315, EC 2.7.2.1). Catalysed by acetate kinase: ackA (UPTC16701_0642).

Reaction sequence 6 (genes listed for only part of it)
1) CO2 + D-Ribulose 1,5-bisphosphate => 3-Phospho-D-glycerate. Reaction R00024. No gene is listed for this step.
2) 3-Phospho-D-glycerate <=> 3-Phospho-D-glyceroyl phosphate. Reaction R01512 (pgk), as in step 3 of reaction sequence 1.
3) 3-Phospho-D-glyceroyl phosphate <=> D-Glyceraldehyde 3-phosphate. Reaction R01061 (gapA), as in step 2 of reaction sequence 1.
4) D-Glyceraldehyde 3-phosphate <=> Glycerone phosphate. Reaction R01015 (tpiA), as in step 1 of reaction sequence 1.
5) D-Glyceraldehyde 3-phosphate + Glycerone phosphate <=> D-Fructose 1,6-bisphosphate. D-Fructose 1,6-bisphosphate <=> Glycerone phosphate + D-Glyceraldehyde 3-phosphate (R01068, EC 4.1.2.13). Catalysed by fructose-bisphosphate aldolase, class II: fbaA (UPTC16701_0879).
6) D-Fructose 1,6-bisphosphate => D-Fructose 6-phosphate. D-Fructose 1,6-bisphosphate + H2O <=> D-Fructose 6-phosphate + Orthophosphate (R00762, EC 3.1.3.11). Catalysed by fructose-1,6-bisphosphatase I: fbp (UPTC16701_0735).
7) D-Fructose 6-phosphate + D-Glyceraldehyde 3-phosphate <=> D-Erythrose 4-phosphate + D-Xylulose 5-phosphate. Reaction R01067 (tkt), as in step 1 of reaction sequence 2.
8) D-Erythrose 4-phosphate + Glycerone phosphate => Sedoheptulose 1,7-bisphosphate. Sedoheptulose 1,7-bisphosphate <=> Glycerone phosphate + D-Erythrose 4-phosphate (R01829, EC 4.1.2.13). Catalysed by fructose-bisphosphate aldolase, class II: fbaA.
9) From the product of step 7: D-Erythrose 4-phosphate + D-Fructose 6-phosphate <=> Sedoheptulose 7-phosphate + D-Glyceraldehyde 3-phosphate. Reaction R08575 (tal), as in step 2 of reaction sequence 2.
10) From the product of step 8: Sedoheptulose 1,7-bisphosphate => Sedoheptulose 7-phosphate. Reaction R01845. No gene is listed for this step.
11) Sedoheptulose 7-phosphate + D-Glyceraldehyde 3-phosphate <=> D-Ribose 5-phosphate + D-Xylulose 5-phosphate. Reaction R01641 (tkt), as in step 3 of reaction sequence 2.
12) D-Ribose 5-phosphate <=> D-Ribulose 5-phosphate. Reaction R01056 (rpiB), as in step 5 of reaction sequence 2.
13) From the product of step 11: D-Xylulose 5-phosphate <=> D-Ribulose 5-phosphate. Reaction R01529 (rpe), as in step 4 of reaction sequence 2.
14) D-Ribulose 5-phosphate => D-Ribulose 1,5-bisphosphate. Reaction R01523. No gene is listed for this step.

Reaction sequence 7 (genes listed for only part of it)
1) 2-Oxoglutarate + Enzyme N6-(lipoyl)lysine => [Dihydrolipoyllysine-residue succinyltransferase] S-succinyldihydrolipoyllysine. Reaction R00621 then R03316 or R01700. No gene is listed for this step.
2) [Dihydrolipoyllysine-residue succinyltransferase] S-succinyldihydrolipoyllysine => Succinyl-CoA + Enzyme N6-(dihydrolipoyl)lysine. Reaction R02570. No gene is listed for this step.
3) Enzyme N6-(dihydrolipoyl)lysine => Enzyme N6-(lipoyl)lysine. Reaction R07618. No gene is listed for this step.
Alternative to steps 1-2: 2-Oxoglutarate <=> Succinyl-CoA. 2 Reduced ferredoxin + Succinyl-CoA + CO2 + 2 H+ <=> 2 Oxidized ferredoxin + 2-Oxoglutarate + CoA (R01197, EC 1.2.7.11, 1.2.7.3). Catalysed by 2-oxoglutarate/2-oxoacid ferredoxin oxidoreductase subunit alpha: oorA (UPTC16701_0824); 2-oxoglutarate/2-oxoacid ferredoxin oxidoreductase subunit beta: oorB (UPTC16701_0823); 2-oxoglutarate ferredoxin oxidoreductase subunit delta: oorD (UPTC16701_0825); 2-oxoglutarate ferredoxin oxidoreductase subunit gamma: oorC (UPTC16701_0822).
4) Succinyl-CoA <=> Succinate. Reaction R00405 or R00432 or R00727 or R10343. No gene is listed for this step.
5) Succinate <=> Fumarate. Quinone + Succinate <=> Hydroquinone + Fumarate (R02164, EC 1.3.5.1). Catalysed by succinate dehydrogenase cytochrome b subunit: UPTC16701_0398.
6) Fumarate <=> (S)-Malate. (S)-Malate <=> Fumarate + H2O (R01082, EC 4.2.1.2). Catalysed by fumarate hydratase, class II: fumC (UPTC16701_0420).
7) (S)-Malate => Oxaloacetate. (S)-Malate + NAD+ <=> Oxaloacetate + NADH + H+ (R00342, EC 1.1.1.37). Catalysed by malate dehydrogenase: mdh (UPTC16701_0826). Alternatively: (S)-Malate + Quinone <=> Oxaloacetate + Hydroquinone (R00361, EC 1.1.5.4). Catalysed by malate dehydrogenase (quinone): mqo (UPTC16701_0478).

Further reactions
Acetyl-CoA => Malonyl-CoA. ATP + Acetyl-CoA + HCO3- <=> ADP + Orthophosphate + Malonyl-CoA (R00742, EC 6.4.1.2). Catalysed by acetyl-CoA carboxylase, biotin carboxylase subunit: accC (UPTC16701_1278); acetyl-CoA carboxylase carboxyl transferase subunit alpha: accA (UPTC16701_0295); acetyl-CoA carboxylase carboxyl transferase subunit beta: accD (UPTC16701_0220); acetyl-CoA carboxylase biotin carboxyl carrier protein: accB (UPTC16701_1279).
Acetyl-CoA <=> Pyruvate. 2 Reduced ferredoxin + Acetyl-CoA + CO2 + 2 H+ <=> 2 Oxidized ferredoxin + Pyruvate + CoA (R01196, EC 1.2.7.1, 1.2.7.11). Catalysed by 2-oxoglutarate/2-oxoacid ferredoxin oxidoreductase subunit alpha: oorA; 2-oxoglutarate/2-oxoacid ferredoxin oxidoreductase subunit beta: oorB; pyruvate-ferredoxin/flavodoxin oxidoreductase: por (UPTC16701_0383).
Acetyl-CoA <=> Pyruvate. Pyruvate + CoA + Oxidized flavodoxin <=> Acetyl-CoA + CO2 + Reduced flavodoxin (R10866, EC 1.2.8.1). Catalysed by pyruvate-ferredoxin/flavodoxin oxidoreductase: por.
Pyruvate => Oxaloacetate. ATP + Pyruvate + HCO3- <=> ADP + Orthophosphate + Oxaloacetate (R00344, EC 6.4.1.1). Catalysed by pyruvate carboxylase subunit A: pycA (UPTC16701_0587); pyruvate carboxylase subunit B: pycB (UPTC16701_1176).
alpha-D-Glucose 6-phosphate <=> D-Fructose 6-phosphate (R13199, EC 5.3.1.9). Catalysed by glucose-6-phosphate isomerase: pgi (UPTC16701_0257).
Hydrogen peroxide => Oxygen. 2 Hydrogen peroxide <=> Oxygen + 2 H2O (R00009, EC 1.11.1.6). Catalysed by catalase: katA (UPTC16701_0280).
Glycine => L-Serine. 5,10-Methylenetetrahydrofolate + Glycine + H2O <=> Tetrahydrofolate + L-Serine (R00945, EC 2.1.2.1). Catalysed by glycine hydroxymethyltransferase: glyA (UPTC16701_0487).
10-Formyltetrahydrofolate => 5,10-Methenyltetrahydrofolate. 5,10-Methenyltetrahydrofolate + H2O <=> 10-Formyltetrahydrofolate + H+ (R01655, EC 3.5.4.9). Catalysed by methylenetetrahydrofolate dehydrogenase (NADP+) / methenyltetrahydrofolate cyclohydrolase: folD (UPTC16701_0581).
5,10-Methenyltetrahydrofolate => 5,10-Methylenetetrahydrofolate. 5,10-Methylenetetrahydrofolate + NADP+ <=> 5,10-Methenyltetrahydrofolate + NADPH (R01220, EC 1.5.1.5). Catalysed by methylenetetrahydrofolate dehydrogenase (NADP+) / methenyltetrahydrofolate cyclohydrolase: folD.
Oxaloacetate => Phosphoenolpyruvate. ATP + Oxaloacetate <=> ADP + Phosphoenolpyruvate + CO2 (R00341, EC 4.1.1.49). Catalysed by phosphoenolpyruvate carboxykinase (ATP): pckA (UPTC16701_1175).
(S)-Malate <=> Pyruvate + CO2. (S)-Malate + NADP+ <=> Pyruvate + CO2 + NADPH + H+ (R00216, EC 1.1.1.40). Catalysed by malate dehydrogenase (oxaloacetate-decarboxylating)(NADP+): mez (UPTC16701_1275).
D-Ribose 5-phosphate <=> 5-Phospho-alpha-D-ribose 1-diphosphate. ATP + D-Ribose 5-phosphate <=> AMP + 5-Phospho-alpha-D-ribose 1-diphosphate (R01049, EC 2.7.6.1). Catalysed by ribose-phosphate pyrophosphokinase: prs (UPTC16701_1253).
alpha-D-Glucose 6-phosphate <=> beta-D-Fructose 6-phosphate (R02740, EC 5.3.1.9). Catalysed by glucose-6-phosphate isomerase: pgi.
L-Serine => Ammonia + Pyruvate. L-Serine <=> Pyruvate + Ammonia (R00220, EC 4.3.1.17, 4.3.1.19). Catalysed by L-serine dehydratase: sdaA (UPTC16701_0095); threonine dehydratase: ilvA (UPTC16701_0933).
Formate => CO2. Formate + NAD+ <=> H+ + CO2 + NADH (R00519, EC 1.17.1.9). Catalysed by formate dehydrogenase major subunit: fdhF (UPTC16701_0353); formate dehydrogenase iron-sulfur subunit: fdhG (UPTC16701_0354); formate dehydrogenase subunit gamma: fdhC (UPTC16701_0350).

This pathway is Carbon metabolism - Campylobacter lari RM16701.
KEGG pathway clr01200
Class: Pathway map

Carbon metabolism is the most basic aspect of life. This map presents an overall view of central carbon metabolism, where the number of carbons is shown for each compound denoted by a circle, excluding a cofactor (CoA, CoM, THF, or THMPT) that is replaced by an asterisk. The map contains carbon utilization pathways of glycolysis (map00010), pentose phosphate pathway (map00030), and citrate cycle (map00020), and six known carbon fixation pathways (map00710 and map00720) as well as some pathways of methane metabolism (map00680). The six carbon fixation pathways are: (1) reductive pentose phosphate cycle (Calvin cycle) in plants and cyanobacteria that perform oxygenic photosynthesis, (2) reductive citrate cycle in photosynthetic green sulfur bacteria and some chemolithoautotrophs, (3) 3-hydroxypropionate bi-cycle in photosynthetic green nonsulfur bacteria, two variants of 4-hydroxybutyrate pathways in Crenarchaeota called (4) hydroxypropionate-hydroxybutyrate cycle and (5) dicarboxylate-hydroxybutyrate cycle, and (6) reductive acetyl-CoA pathway in methanogenic bacteria.

Modules complete in this genome
Serine biosynthesis, glycerate-3P => serine (M00020)
Cysteine biosynthesis, serine => cysteine (M00021)
Glycolysis, core module involving three-carbon compounds (M00002)
PRPP biosynthesis, ribose-5P => PRPP (M00005)
Pentose phosphate pathway, non-oxidative phase, fructose-6P => ribose-5P (M00007)
Phosphate acetyltransferase-acetate kinase pathway, acetyl-CoA => acetate (M00579)
Pyruvate oxidation, pyruvate => acetyl-CoA (M00307)
